NT5038 (franciscozorrilla/melanie_screen_GEMs): Fatty acid synthesis
Organism: an organism or community that the file does not name
13 reactions and 6 genes.
The model file names no subsystems; reactions are grouped by the subsystem or pathway that their identifiers have in BiGG, VMH, KEGG or MetaCyc, so a group may be only a fragment of its pathway.

1. Fatty acid biosynthesis (n-C10:0) (C100SN)
   Acetoacetyl-ACP + 11 H+ + 3 Malonyl-[acyl-carrier protein] + 8 NADPH -> 3 Acyl carrier protein + 3 CO2 + Decanoyl-ACP (n-C10:0ACP) + 4 H2O + 8 NADP+  (cytosol)
   Genes: NZ_LR793266_1_307

2. Fatty acid biosynthesis (n-C12:0) (FASC120ACP)
   Decanoyl-ACP (n-C10:0ACP) + 3 H+ + Malonyl-[acyl-carrier protein] + 2 NADPH -> Acyl carrier protein + CO2 + Dodecanoyl-ACP (n-C12:0ACP) + H2O + 2 NADP+  (cytosol)
   Genes: NZ_LR793266_1_307

3. Fatty acid biosynthesis (n-C14:0) (FASC140ACP)
   Dodecanoyl-ACP (n-C12:0ACP) + 3 H+ + Malonyl-[acyl-carrier protein] + 2 NADPH -> Acyl carrier protein + CO2 + H2O + Myristoyl-ACP (n-C14:0ACP) + 2 NADP+  (cytosol)
   Genes: NZ_LR793266_1_307

4. Fatty acid biosynthesis (n-C16:0) (FASC160ACP)
   3 H+ + Malonyl-[acyl-carrier protein] + Myristoyl-ACP (n-C14:0ACP) + 2 NADPH -> Acyl carrier protein + CO2 + H2O + 2 NADP+ + Palmitoyl-ACP (n-C16:0ACP)  (cytosol)
   Genes: NZ_LR793266_1_307

5. Fatty acid biosynthesis (n-C18:0) (FASC180ACP)
   3 H+ + Malonyl-[acyl-carrier protein] + 2 NADPH + Palmitoyl-ACP (n-C16:0ACP) -> Acyl carrier protein + CO2 + H2O + 2 NADP+ + Octadecanoyl-ACP (n-C18:0ACP)  (cytosol)
   Genes: NZ_LR793266_1_307

6. Fatty acid biosynthesis (n-C18:1) (FASC181ACP)
   2 H+ + Malonyl-[acyl-carrier protein] + NADPH + Palmitoyl-ACP (n-C16:0ACP) -> Acyl carrier protein + CO2 + H2O + NADP+ + Cis-octadec-11-enoyl-[acyl-carrier protein] (n-C18:1)  (cytosol)
   Genes: NZ_LR793266_1_307

7. KAS HP2 (KAS_HP2)
   2 H+ + Malonyl-[acyl-carrier protein] + NADPH + Palmitoyl-ACP (n-C16:0ACP) -> (R)-3-Hydroxyoctadecanoyl-[acyl-carrier protein] + Acyl carrier protein + CO2 + NADP+  (cytosol)
   Genes: NZ_LR793266_1_307

8. Fatty acid biosynthesis (n-C16:1) (FASC161ACP)
   2 H+ + Malonyl-[acyl-carrier protein] + Myristoyl-ACP (n-C14:0ACP) + NADPH -> Acyl carrier protein + CO2 + H2O + Cis-hexadec-9-enoyl-[acyl-carrier protein] (n-C16:1) + NADP+  (cytosol)
   Genes: NZ_LR793266_1_307

9. KAS HP (KAS_HP)
   2 H+ + Malonyl-[acyl-carrier protein] + Myristoyl-ACP (n-C14:0ACP) + NADPH -> R-3-hydroxypalmitoyl-[acyl-carrier protein] + Acyl carrier protein + CO2 + NADP+  (cytosol)
   Genes: NZ_LR793266_1_307

10. Fatty acid biosynthesis (n-C14:1) (FASC141ACP)
   Dodecanoyl-ACP (n-C12:0ACP) + 2 H+ + Malonyl-[acyl-carrier protein] + NADPH -> Acyl carrier protein + CO2 + H2O + NADP+ + Cis-tetradec-7-enoyl-[acyl-carrier protein] (n-C14:1)  (cytosol)
   Genes: NZ_LR793266_1_307

11. B-ketoacyl synthetase (octadecanoate) (KAS13), EC 2.3.1.41
   Acetyl-CoA + 23 H+ + 8 Malonyl-CoA + 16 NADPH -> 8 CO2 + 9 CoA + 7 H2O + 16 NADP+ + Octadecanoate (n-C18:0)  (cytosol)
   Genes: (NZ_LR793266_1_1145 and NZ_LR793266_1_1786) or (NZ_LR793266_1_1145 and NZ_LR793266_1_306 and NZ_LR793266_1_307 and NZ_LR793266_1_308) or (NZ_LR793266_1_306 and NZ_LR793266_1_307 and NZ_LR793266_1_308 and NZ_LR793266_1_310)

12. B-ketoacyl synthetase (n-C18:1) (KAS17)
   Acetyl-CoA + 22 H+ + 8 Malonyl-CoA + 15 NADPH -> 8 CO2 + 9 CoA + 7 H2O + 15 NADP+ + Octadecenoate (n-C18:1)  (cytosol)
   Genes: (NZ_LR793266_1_1145 and NZ_LR793266_1_1786) or (NZ_LR793266_1_1145 and NZ_LR793266_1_306 and NZ_LR793266_1_307 and NZ_LR793266_1_308) or (NZ_LR793266_1_306 and NZ_LR793266_1_307 and NZ_LR793266_1_308 and NZ_LR793266_1_310)

13. B-ketoacyl synthetase (n-C16:1) (KAS7)
   Acetyl-CoA + 19 H+ + 7 Malonyl-CoA + 13 NADPH -> 7 CO2 + 8 CoA + 6 H2O + Hexadecenoate (n-C16:1) + 13 NADP+  (cytosol)
   Genes: (NZ_LR793266_1_1145 and NZ_LR793266_1_1786) or (NZ_LR793266_1_1145 and NZ_LR793266_1_306 and NZ_LR793266_1_307 and NZ_LR793266_1_308) or (NZ_LR793266_1_306 and NZ_LR793266_1_307 and NZ_LR793266_1_308 and NZ_LR793266_1_310)

Genes: NZ_LR793266_1_307, NZ_LR793266_1_1145, NZ_LR793266_1_1786, NZ_LR793266_1_306, NZ_LR793266_1_308, NZ_LR793266_1_310